A KEGG organism pathway
Organism: Ochrobactrum sp. EEELCW01 (Prokaryotes > Bacteria > Alphaproteobacteria > Ochrobactrum)
Projected from a reference pathway through KEGG orthologs, so not all of it need apply to this organism.
Only part of this genome's gene assignments is listed here.

[Reaction sequence 1 (genes listed for only part of it)]
1) AMP => IMP. Reaction R00181.
2) IMP => Inosine. IMP + H2O <=> Inosine + Orthophosphate (R01126, EC 3.1.3.5). Catalysed by 5'/3'-nucleotidase: surE (GTN27_05240).
3) From the substrate of step 1: AMP => Adenosine. AMP + H2O <=> Adenosine + Orthophosphate (R00183, EC 3.1.3.5). Catalysed by 5'/3'-nucleotidase: surE.
4) Adenosine => Inosine. Adenosine + H2O <=> Inosine + Ammonia (R01560, EC 3.5.4.4). Catalysed by purine-nucleoside/S-methyl-5'-thioadenosine phosphorylase / adenosine deaminase: pgeF (GTN27_08565).
5) Inosine <=> Hypoxanthine. Inosine + Orthophosphate <=> Hypoxanthine + alpha-D-Ribose 1-phosphate (R01863, EC 2.4.2.1). Catalysed by purine-nucleoside/S-methyl-5'-thioadenosine phosphorylase / adenosine deaminase: pgeF.
6) Hypoxanthine => Xanthine. Hypoxanthine + NAD+ + H2O <=> Xanthine + NADH + H+ (R01768, EC 1.17.1.4). Catalysed by xanthine dehydrogenase small subunit: xdhA (GTN27_02010); xanthine dehydrogenase large subunit: xdhB (GTN27_02015).
7) Xanthine => Urate. Xanthine + NAD+ + H2O <=> Urate + NADH + H+ (R02103, EC 1.17.1.4). Catalysed by xanthine dehydrogenase small subunit: xdhA; xanthine dehydrogenase large subunit: xdhB.

[Reaction sequence 2 (genes listed for only part of it)]
1) IMP => Xanthosine 5'-phosphate. IMP + NAD+ + H2O <=> Xanthosine 5'-phosphate + NADH + H+ (R01130, EC 1.1.1.205). Catalysed by IMP dehydrogenase: guaB (GTN27_19480).
2) Xanthosine 5'-phosphate => GMP. ATP + Xanthosine 5'-phosphate + Ammonia <=> AMP + Diphosphate + GMP (R01230, EC 6.3.5.2). Catalysed by GMP synthase (glutamine-hydrolysing): guaA (GTN27_19450). Alternatively: ATP + Xanthosine 5'-phosphate + L-Glutamine + H2O <=> AMP + Diphosphate + GMP + L-Glutamate (R01231, EC 6.3.5.2). Catalysed by GMP synthase (glutamine-hydrolysing): guaA.
3) GMP <=> GDP. Reaction R00332.
4) GDP <=> GTP. Reaction R00330.

[Reaction sequence 3 (genes listed for only part of it)]
1) GMP => Guanosine. GMP + H2O <=> Guanosine + Orthophosphate (R01227, EC 3.1.3.5). Catalysed by 5'/3'-nucleotidase: surE.
2) Guanosine <=> Guanine. Guanosine + Orthophosphate <=> Guanine + alpha-D-Ribose 1-phosphate (R02147, EC 2.4.2.1). Catalysed by purine-nucleoside/S-methyl-5'-thioadenosine phosphorylase / adenosine deaminase: pgeF.
3) Guanine => Xanthine. Reaction R01676.
4) Xanthine => Urate. Reaction R02103 (xdhA, xdhB), as in step 7 of reaction sequence 1.

[Further reactions]
* ADP => dADP. dADP + Thioredoxin disulfide + H2O <=> Thioredoxin + ADP (R02017, EC 1.17.4.1). Catalysed by ribonucleoside-diphosphate reductase beta chain: nrdF (GTN27_19965).
* GDP => dGDP. dGDP + Thioredoxin disulfide + H2O <=> GDP + Thioredoxin (R02019, EC 1.17.4.1). Catalysed by ribonucleoside-diphosphate reductase beta chain: nrdF.
* CDP => dCDP. dCDP + Thioredoxin disulfide + H2O <=> Thioredoxin + CDP (R02024, EC 1.17.4.1). Catalysed by ribonucleoside-diphosphate reductase beta chain: nrdF.
* UDP <=> dUDP. dUDP + Thioredoxin disulfide + H2O <=> Thioredoxin + UDP (R02018, EC 1.17.4.1). Catalysed by ribonucleoside-diphosphate reductase beta chain: nrdF.
* Adenine => Hypoxanthine. Adenine + H2O <=> Hypoxanthine + Ammonia (R01244, EC 3.5.4.2). Catalysed by adenine deaminase: ade (GTN27_16750).
* Hypoxanthine => IMP. IMP + Diphosphate <=> Hypoxanthine + 5-Phospho-alpha-D-ribose 1-diphosphate (R01132, EC 2.4.2.8). Catalysed by hypoxanthine phosphoribosyltransferase: hpt (GTN27_11340).
* dGMP => Deoxyguanosine. dGMP + H2O <=> Deoxyguanosine + Orthophosphate (R01968, EC 3.1.3.5). Catalysed by 5'/3'-nucleotidase: surE.
* Guanine => GMP. GMP + Diphosphate <=> Guanine + 5-Phospho-alpha-D-ribose 1-diphosphate (R01229, EC 2.4.2.8). Catalysed by hypoxanthine phosphoribosyltransferase: hpt.
* Cytosine => Uracil. Cytosine + H2O <=> Uracil + Ammonia (R00974, EC 3.5.4.1). Catalysed by cytosine/creatinine deaminase: GTN27_18825.
* UMP => Uridine. UMP + H2O <=> Uridine + Orthophosphate (R00963, EC 3.1.3.5). Catalysed by 5'/3'-nucleotidase: surE.
* CMP => Cytidine. CMP + H2O <=> Cytidine + Orthophosphate (R00511, EC 3.1.3.5). Catalysed by 5'/3'-nucleotidase: surE.
* dUMP => Deoxyuridine. dUMP + H2O <=> Deoxyuridine + Orthophosphate (R02102, EC 3.1.3.5). Catalysed by 5'/3'-nucleotidase: surE.
* dCMP => Deoxycytidine. dCMP + H2O <=> Deoxycytidine + Orthophosphate (R01664, EC 3.1.3.5). Catalysed by 5'/3'-nucleotidase: surE.
* dTMP => Thymidine. dTMP + H2O <=> Thymidine + Orthophosphate (R01569, EC 3.1.3.5). Catalysed by 5'/3'-nucleotidase: surE.
* dTTP => dTMP. dTTP + H2O <=> dTMP + Diphosphate (R11323, EC 3.6.1.9, 3.6.1.-). Catalysed by nucleoside triphosphate diphosphatase: mazG (GTN27_05940); nucleoside triphosphate pyrophosphatase: GTN27_11965.
* Adenosine <=> Adenine. Adenosine + Orthophosphate <=> Adenine + alpha-D-Ribose 1-phosphate (R01561, EC 2.4.2.1). Catalysed by purine-nucleoside/S-methyl-5'-thioadenosine phosphorylase / adenosine deaminase: pgeF.
* Xanthine => Xanthosine 5'-phosphate. Xanthosine 5'-phosphate + Diphosphate <=> Xanthine + 5-Phospho-alpha-D-ribose 1-diphosphate (R02142, EC 2.4.2.8). Catalysed by hypoxanthine phosphoribosyltransferase: hpt.
* Xanthosine 5'-phosphate => Xanthosine. Xanthosine 5'-phosphate + H2O <=> Xanthosine + Orthophosphate (R02719, EC 3.1.3.5). Catalysed by 5'/3'-nucleotidase: surE.
* ATP => AMP. ATP + H2O <=> AMP + Diphosphate (R00087, EC 3.6.1.9). Catalysed by nucleoside triphosphate diphosphatase: mazG.
* GTP => GMP. GTP + H2O <=> GMP + Diphosphate (R00426, EC 3.6.1.9). Catalysed by nucleoside triphosphate diphosphatase: mazG.
* UTP => UMP. UTP + H2O <=> UMP + Diphosphate (R00662, EC 3.6.1.9, 3.6.1.-). Catalysed by nucleoside triphosphate diphosphatase: mazG; nucleoside triphosphate pyrophosphatase: GTN27_11965.
* CTP => CMP. CTP + H2O <=> CMP + Diphosphate (R00515, EC 3.6.1.9, 3.6.1.-). Catalysed by nucleoside triphosphate diphosphatase: mazG; nucleoside triphosphate pyrophosphatase: GTN27_11965.
* XTP => Xanthosine 5'-phosphate. XTP + H2O <=> Xanthosine 5'-phosphate + Diphosphate (R02720, EC 3.6.1.66). Catalysed by XTP/dITP diphosphohydrolase: rdgB (GTN27_00940).
* dITP => 2'-Deoxyinosine 5'-phosphate. dITP + H2O <=> 2'-Deoxyinosine 5'-phosphate + Diphosphate (R03531, EC 3.6.1.66). Catalysed by XTP/dITP diphosphohydrolase: rdgB.
* 2'-Deoxyinosine 5'-phosphate => Deoxyinosine. 2'-Deoxyinosine 5'-phosphate + H2O <=> Deoxyinosine + Orthophosphate (R12958, EC 3.1.3.5). Catalysed by 5'/3'-nucleotidase: surE.
* dAMP => Deoxyadenosine. dAMP + H2O <=> Deoxyadenosine + Orthophosphate (R02088, EC 3.1.3.5). Catalysed by 5'/3'-nucleotidase: surE.

Name of this pathway: Nucleotide metabolism - Ochrobactrum sp. EEELCW01
KEGG pathway ocl01232
Class: Pathway map

[Modules complete in this genome]
* Pyrimidine deoxyribonucleotide biosynthesis, UDP => dTTP (M00938)
* Adenine ribonucleotide degradation, AMP => Urate (M00958)
